# Amino sugar and nucleotide sugar metabolism - Zymomonas mobilis subsp. mobilis NCIMB 11163
KEGG pathway zmn00520
Organism: Zymomonas mobilis subsp. mobilis NCIMB 11163 (Prokaryotes > Bacteria > Alphaproteobacteria > Zymomonas)
Projected from a reference pathway through KEGG orthologs, so not all of it need apply to this organism.
Class: Metabolism > Glycan biosynthesis and metabolism

UDP-MurNAc biosynthesis, Fru-6P => UDP-MurNAc (module M00995, complete in this genome):
1. D-Fructose 6-phosphate => D-Glucosamine 6-phosphate. L-Glutamine + D-Fructose 6-phosphate <=> L-Glutamate + D-Glucosamine 6-phosphate (R00768, EC 2.6.1.16). Catalysed by glutamine---fructose-6-phosphate transaminase (isomerizing): Za10_1132.
2. D-Glucosamine 6-phosphate <=> alpha-D-Glucosamine 1-phosphate. alpha-D-Glucosamine 1-phosphate <=> D-Glucosamine 6-phosphate (R02060, EC 5.4.2.10). Catalysed by phosphoglucosamine mutase: Za10_0303.
3. alpha-D-Glucosamine 1-phosphate => N-Acetyl-alpha-D-glucosamine 1-phosphate. Acetyl-CoA + alpha-D-Glucosamine 1-phosphate <=> CoA + N-Acetyl-alpha-D-glucosamine 1-phosphate (R05332, EC 2.3.1.157). Catalysed by bifunctional UDP-N-acetylglucosamine pyrophosphorylase / glucosamine-1-phosphate N-acetyltransferase: Za10_0756.
4. N-Acetyl-alpha-D-glucosamine 1-phosphate => UDP-N-acetyl-alpha-D-glucosamine. UTP + N-Acetyl-alpha-D-glucosamine 1-phosphate <=> Diphosphate + UDP-N-acetyl-alpha-D-glucosamine (R00416, EC 2.7.7.23). Catalysed by bifunctional UDP-N-acetylglucosamine pyrophosphorylase / glucosamine-1-phosphate N-acetyltransferase: Za10_0756.
5. UDP-N-acetyl-alpha-D-glucosamine => UDP-N-acetyl-3-(1-carboxyvinyl)-D-glucosamine. Phosphoenolpyruvate + UDP-N-acetyl-alpha-D-glucosamine <=> UDP-N-acetyl-3-(1-carboxyvinyl)-D-glucosamine + Orthophosphate (R00660, EC 2.5.1.7). Catalysed by UDP-N-acetylglucosamine 1-carboxyvinyltransferase: Za10_1495.
6. UDP-N-acetyl-3-(1-carboxyvinyl)-D-glucosamine => UDP-N-acetylmuramate. UDP-N-acetylmuramate + NAD+ <=> UDP-N-acetyl-3-(1-carboxyvinyl)-D-glucosamine + NADH + H+ (R03191, EC 1.3.1.98). Catalysed by UDP-N-acetylmuramate dehydrogenase: Za10_0455. Alternatively: UDP-N-acetylmuramate + NADP+ <=> UDP-N-acetyl-3-(1-carboxyvinyl)-D-glucosamine + NADPH + H+ (R03192, EC 1.3.1.98). Catalysed by UDP-N-acetylmuramate dehydrogenase: Za10_0455.

UDP-GlcA/GalA biosynthesis, UDP-Glc => UDP-GlcA => UDP-GalA (module M00999, complete in this genome):
1. UDP-glucose => UDP-glucuronate. UDP-glucose + H2O + 2 NAD+ <=> UDP-glucuronate + 2 NADH + 2 H+ (R00286, EC 1.1.1.22). Catalysed by UDPglucose 6-dehydrogenase: Za10_0469.
2. UDP-glucuronate <=> UDP-D-galacturonate (R01385, EC 5.1.3.6). Catalysed by UDP-glucuronate 4-epimerase: Za10_0357.

UDP-Glc biosynthesis, Glc => UDP-Glc (module M00549, partly present):
1. alpha-D-Glucose => alpha-D-Glucose 6-phosphate. ATP + alpha-D-Glucose <=> ADP + alpha-D-Glucose 6-phosphate (R01786, EC 2.7.1.2). Catalysed by glucokinase: Za10_0871.
2. alpha-D-Glucose 6-phosphate <=> D-Glucose 1-phosphate. Reaction R00959. No gene is listed for this step.
3. D-Glucose 1-phosphate <=> UDP-glucose. UTP + D-Glucose 1-phosphate <=> Diphosphate + UDP-glucose (R00289, EC 2.7.7.9). Catalysed by UTP--glucose-1-phosphate uridylyltransferase: Za10_1459.

UDP-MurNAc biosynthesis, anhMurNAc => UDP-MurNAc (module M00996, partly present):
1. 1,6-Anhydro-N-acetyl-beta-muramate => N-Acetylmuramic acid 6-phosphate. ATP + 1,6-Anhydro-N-acetyl-beta-muramate + H2O <=> ADP + N-Acetylmuramic acid 6-phosphate (R12755, EC 2.7.1.170). Catalysed by anhydro-N-acetylmuramic acid kinase: Za10_1574.
2. N-Acetylmuramic acid 6-phosphate => N-Acetylmuramate. Reaction R11785. No gene is listed for this step.
3. N-Acetylmuramate => N-Acetylmuramic acid alpha-1-phosphate. Reaction R11024. No gene is listed for this step.
4. N-Acetylmuramic acid alpha-1-phosphate => UDP-N-acetylmuramate. N-Acetylmuramic acid alpha-1-phosphate + UTP <=> UDP-N-acetylmuramate + Diphosphate (R11025, EC 2.7.7.99). Catalysed by N-acetyl-alpha-D-muramate 1-phosphate uridylyltransferase: Za10_0218.

GDP-Man biosynthesis, Man => GDP-Man (module M01015, partly present):
1. D-Mannose => D-Mannose 6-phosphate. Reaction R01326. No gene is listed for this step.
2. D-Mannose 6-phosphate <=> D-Mannose 1-phosphate (R01818, EC 5.4.2.8). Catalysed by phosphomannomutase: Za10_0898.
3. D-Mannose 1-phosphate <=> GDP-mannose. GTP + D-Mannose 1-phosphate <=> Diphosphate + GDP-mannose (R00885, EC 2.7.7.13). Catalysed by mannose-1-phosphate guanylyltransferase: Za10_0098.

Further reactions:
  UDP-N-acetyl-alpha-D-glucosamine <=> UDP-N-acetyl-D-mannosamine (R00420, EC 5.1.3.14). Catalysed by UDP-N-acetylglucosamine 2-epimerase (non-hydrolysing): Za10_1869.
  N-Acetyl-D-glucosamine 6-phosphate => D-Glucosamine 6-phosphate. N-Acetyl-D-glucosamine 6-phosphate + H2O <=> D-Glucosamine 6-phosphate + Acetate (R02059, EC 3.5.1.25). Catalysed by N-acetylglucosamine-6-phosphate deacetylase: Za10_0339.
  D-Glucosamine => D-Glucosamine 6-phosphate. ATP + D-Glucosamine <=> ADP + D-Glucosamine 6-phosphate (R01961, EC 2.7.1.8). Catalysed by glucosamine kinase: Za10_0159.
  Chitobiose => N-Acetyl-D-glucosamine. Chitobiose + H2O <=> 2 N-Acetyl-D-glucosamine (R00022, EC 3.2.1.52). Catalysed by beta-N-acetylhexosaminidase: Za10_0157.
  N-Acetylmuramic acid 6-phosphate <=> N-Acetyl-D-glucosamine 6-phosphate. (R)-Lactate + N-Acetyl-D-glucosamine 6-phosphate <=> N-Acetylmuramic acid 6-phosphate + H2O (R08555, EC 4.2.1.126). Catalysed by N-acetylmuramic acid 6-phosphate etherase: Za10_0052.
  alpha-D-Glucose 6-phosphate <=> beta-D-Fructose 6-phosphate (R02740, EC 5.3.1.9). Catalysed by glucose-6-phosphate isomerase: Za10_0121.
  alpha-D-Glucose 6-phosphate <=> D-Fructose 6-phosphate (R13199, EC 5.3.1.9). Catalysed by glucose-6-phosphate isomerase: Za10_0121.
  D-Mannose => D-Mannose 6-phosphate. Protein N(pi)-phospho-L-histidine + D-Mannose <=> Protein histidine + D-Mannose 6-phosphate (R02630, EC 2.7.1.191). Catalysed by mannose PTS system EIIA component: Za10_0025.
  D-Fructose => D-Fructose 6-phosphate. ATP + D-Fructose <=> ADP + D-Fructose 6-phosphate (R00760, EC 2.7.1.4). Catalysed by fructokinase: Za10_1501.

Modules complete in this genome:
  UDP-GlcNAc biosynthesis, prokaryotes, Fru-6P => UDP-GlcNAc (M00909)
  UDP-MurNAc biosynthesis, Fru-6P => UDP-MurNAc (M00995)
  UDP-GlcA/GalA biosynthesis, UDP-Glc => UDP-GlcA => UDP-GalA (M00999)
